Lactobacillus reuteri strain KLR2004 (Tjmoutinho/Lactobacillus): genome-scale metabolic model of Limosilactobacillus reuteri
File 1598.304.xml in the GitHub repository Tjmoutinho/Lactobacillus.

The model has 993 reactions, 1088 metabolites and 469 genes. Metabolites by compartment: cytosol 1007, extracellular 81.
The model file names no subsystems; reactions are grouped by the subsystem or pathway that their identifiers have in BiGG, VMH, KEGG or MetaCyc, so a group may be only a fragment of its pathway.

Subsystems (reactions, genes):
- Reactions with no subsystem: 280, 199
- Transport: 87, 53
- Exchange and demand reactions: 82, 0
- Purine metabolism: 51, 40
- Pyrimidine metabolism: 43, 38
- Glycolysis / Gluconeogenesis: 19, 27
- Arginine and proline metabolism: 18, 13
- Fatty acid biosynthesis: 18, 4
- Galactose metabolism: 15, 10
- Porphyrin and chlorophyll metabolism: 14, 1
- Pentose phosphate pathway: 14, 19
- Fatty acid elongation: 13, 2
- Pantothenate and CoA biosynthesis: 12, 10
- Amino sugar and nucleotide sugar metabolism: 11, 14
- Folate biosynthesis: 10, 6
- Alanine, aspartate and glutamate metabolism: 10, 12
- Cysteine and methionine metabolism: 10, 12
- Glycine, serine and threonine metabolism: 10, 11
- Nicotinate and nicotinamide metabolism: 10, 9
- Propanoate metabolism: 9, 12
- Glycerophospholipid metabolism: 9, 6
- One carbon pool by folate: 9, 6
- Terpenoid backbone biosynthesis: 9, 8
- Pyruvate metabolism: 9, 16
- Ubiquinone and other terpenoid-quinone biosynthesis: 9, 5
- Pentose and glucuronate interconversions: 8, 11
- Riboflavin metabolism: 8, 6
- Peptidoglycan biosynthesis: 7, 5
- Streptomycin biosynthesis: 7, 8
- Lysine biosynthesis: 7, 4
- Thiamine metabolism: 7, 7
- Fructose and mannose metabolism: 7, 7
- Naphthalene degradation: 7, 4
- Starch and sucrose metabolism: 6, 5
- Primary bile acid biosynthesis: 6, 3
- Anthocyanin biosynthesis: 6, 1
- Valine, leucine and isoleucine degradation: 5, 2
- Glutathione metabolism: 4, 5
- Glycerolipid metabolism: 4, 6
- Atrazine degradation: 4, 3
- Geraniol degradation: 4, 2
- Retinol metabolism: 4, 4
- Histidine metabolism: 4, 4
- Phenylalanine metabolism: 3, 3
- alpha-Linolenic acid metabolism: 3, 1
- Fatty Acid Degradation: 3, 5
- Butanoate metabolism: 3, 2
- Drug metabolism - cytochrome P450: 3, 3
- Tryptophan metabolism: 3, 2
- D-Glutamine and D-glutamate metabolism: 3, 3
- Sphingolipid metabolism: 2, 1
- Benzoate degradation: 2, 2
- Limonene and pinene degradation: 2, 1
- Methane metabolism: 2, 3
- Citrate cycle (TCA cycle): 2, 5
- Vitamin B6 metabolism: 2, 1
- Ascorbate and aldarate metabolism: 2, 2
- Taurine and hypotaurine metabolism: 2, 3
- Inositol phosphate metabolism: 2, 1
- Steroid biosynthesis: 2, 1
- Carbon fixation in photosynthetic organisms: 2, 2
- Ether lipid metabolism: 2, 1
- superpathway of chorismate metabolism: 2, 1
- Polycyclic aromatic hydrocarbon degradation: 2, 1
- Lysine degradation: 2, 2
- Chloroalkane and chloroalkene degradation: 2, 3
- Glyoxylate and dicarboxylate metabolism: 2, 2
- D-Alanine metabolism: 2, 2
- Carotenoid biosynthesis: 2, 2
- Glycosphingolipid biosynthesis - ganglio series: 2, 2
- Zeatin biosynthesis: 2, 1
- Drug metabolism - other enzymes: 2, 2
- Biosynthesis of siderophore group nonribosomal peptides: 1, 1
- S-adenosyl-L-methionine cycle I: 1, 1
- (aminomethyl)phosphonate degradation: 1, 1
- Phosphonate and phosphinate metabolism: 1, 1
- pyruvate fermentation to opines: 1, 1
- L-proline biosynthesis II (from arginine): 1, 1
- fructan biosynthesis: 1, 2
- glycerol degradation I: 1, 2
- citrate lyase activation: 1, 1
- Clavulanic acid biosynthesis: 1, 2
- Aminobenzoate degradation: 1, 1
- acetyl-CoA fermentation to butanoate II: 1, 1
- Synthesis and degradation of ketone bodies: 1, 1
- 1,3-propanediol biosynthesis (engineered): 1, 1
- Lipoic acid metabolism: 1, 1
- succinoglycan biosynthesis: 1, 1
- Flavone and flavonol biosynthesis: 1, 1
- rubber biosynthesis: 1, 1
- beta-Alanine metabolism: 1, 1
- Nitrogen metabolism: 1, 1
- sophoraflavanone G biosynthesis: 1, 1
- Valine, leucine and isoleucine biosynthesis: 1, 2
- heterolactic fermentation: 1, 1
- ATP biosynthesis: 1, 4
- Lipopolysaccharide biosynthesis: 1, 1
- superpathway of methylglyoxal degradation: 1, 4
- aerobic respiration I (cytochrome c): 1, 1
- dibenzothiophene desulfurization: 1, 1
- lactose degradation II: 1, 1
- Toluene degradation: 1, 1
- Cyanoamino acid metabolism: 1, 1
- Metabolism of xenobiotics by cytochrome P450: 1, 3
- L-lysine biosynthesis V: 1, 1
- Styrene degradation: 1, 1
- C5-Branched dibasic acid metabolism: 1, 1
- Tyrosine metabolism: 1, 3
- sedoheptulose bisphosphate bypass: 1, 2
- pentose phosphate pathway (oxidative branch) I: 1, 1
- 2'-deoxymugineic acid phytosiderophore biosynthesis: 1, 1
- superpathway of pentose and pentitol degradation: 1, 1
- enterobacterial common antigen biosynthesis: 1, 0
- poly(ribitol phosphate) wall teichoic acid biosynthesis I (B. subtilis): 1, 0

Biomass reaction GramPositiveBiomass auto biomass: 41.2914 ATP + 0.00793966 NAD + 0.00793966 NADP + 0.00793966 CoA + 0.00793966 FAD + 0.00793966 Pyridoxal phosphate + 0.00793966 S-Adenosyl-L-methionine + 0.261005 L-Glutamate + 0.00793966 Heme + 0.00793966 Mn2+ + 0.409331 Glycine + 0.00793966 Zn2+ + 0.267561 L-Alanine + 0.0424026 GTP + 0.323695 L-Lysine + 0.148326 L-Aspartate + 0.00793966 GSH + 0.00793966 Sulfate + 0.193398 L-Arginine + 0.0261242 CTP + 0.261005 L-Glutamine + 0.216753 L-Serine + 0.00793966 TPP + 0.00793966 Cu2+ + 0.113498 L-Methionine + 0.0282247 UTP + 0.00793966 Ca2+ + 0.0544956 L-Tryptophan + 0.176189 L-Phenylalanine + 41.257 H+ + 0.11104 L-Tyrosine + 0.056954 L-Cysteine + 0.00793966 Tetrahydrofolate + 0.00793966 Cl- + 0.34746 L-Leucine + 0.0164888 dATP + 0.00793966 Putrescine + 0.0819482 L-Histidine + 0.161028 L-Proline + 0.148326 L-Asparagine + 0.00793966 Co2+ + 0.307716 L-Valine + 0.186842 L-Threonine + 0.00793966 Calomide + 0.00793966 10-Formyltetrahydrofolate + 0.00793966 K+ + 0.00793966 Riboflavin + 0.0103878 dGTP + 0.00793966 Mg + 0.00793966 Spermidine + 0.270429 L-Isoleucine + 0.00793966 5-Methyltetrahydrofolate + 0.0103878 dCTP + 0.0164888 TTP + 0.00793966 Siroheme + 0.00180606 Bactoprenyl diphosphate + 0.00793966 Fe2+ + 0.00793966 fe3 + 0.00180606 tcam + 0.00793966 ACP + 0.00793966 2-Demethylmenaquinone 8 + 0.00793966 Menaquinone 8 + 0.00858713 phosphatidylethanolamine dioctadecanoyl + 0.00858713 Phosphatidylglycerol dioctadecanoyl + 0.00793966 Ubiquinone-8 + 0.00180606 Peptidoglycan polymer (n subunits) + 0.00180606 glycerol teichoic acid (n=45), linked, unsubstituted + 0.00180606 glycerol teichoic acid (n=45), linked, D-ala substituted + 0.00180606 glycerol teichoic acid (n=45), linked, glucose substituted + 0.00858713 Diisoheptadecanoylphosphatidylethanolamine + 0.00858713 Dianteisoheptadecanoylphosphatidylethanolamine + 0.00858713 Diisoheptadecanoylphosphatidylglycerol + 0.00858713 Dianteisoheptadecanoylphosphatidylglycerol + 0.00180606 Stearoyllipoteichoic acid (n=24), linked, unsubstituted + 0.00180606 Isoheptadecanoyllipoteichoic acid (n=24), linked, unsubstituted + 0.00180606 Anteisoheptadecanoyllipoteichoic acid (n=24), linked, unsubstituted + 0.00180606 Stearoyllipoteichoic acid (n=24), linked, glucose substituted + 0.00180606 Isoheptadecanoyllipoteichoic acid (n=24), linked, glucose substituted + 0.00180606 Anteisoheptadecanoyllipoteichoic acid (n=24), linked, glucose substituted + 0.00180606 Stearoyllipoteichoic acid (n=24), linked, N-acetyl-D-glucosamine + 0.00180606 Isoheptadecanoyllipoteichoic acid (n=24), linked, N-acetyl-D-glucosamine + 0.00180606 Anteisoheptadecanoyllipoteichoic acid (n=24), linked, N-acetyl-D-glucosamine + 0.00180606 Stearoyllipoteichoic acid (n=24), linked, D-alanine substituted + 0.00180606 Isoheptadecanoyllipoteichoic acid (n=24), linked, D-alanine substituted + 0.00180606 Anteisoheptadecanoyllipoteichoic acid (n=24), linked, D-alanine substituted + 0.00858713 Stearoylcardiolipin (B. subtilis) + 0.00858713 Isoheptadecanoylcardiolipin (B. subtilis) + 0.00858713 Anteisoheptadecanoylcardiolipin (B. subtilis) + Protein biosynthesis + DNA replication + RNA transcription => 45.354 H2O + 41.257 ADP + 41.2491 Phosphate + 0.184899 PPi + 0.00793966 Dimethylbenzimidazole + 0.00793966 Cobinamide + Biomass + 0.00793966 apo-ACP + 0.00722423 Peptidoglycan polymer (n-1 subunits)